A KEGG organism pathway
Organism: Acidipropionibacterium acidipropionici CGMCC 1.2230 (Prokaryotes > Bacteria > Actinomycetota > Acidipropionibacterium)
Genes are placed on KEGG's reference pathway by orthology. The organism may not use every step.

Reaction sequence 1 (genes listed for only part of it)
1) D-Glucose 1-phosphate => ADP-glucose. ATP + D-Glucose 1-phosphate <=> Diphosphate + ADP-glucose (R00948, EC 2.7.7.27). Catalysed by glucose-1-phosphate adenylyltransferase: ASQ49_15345.
2) ADP-glucose => Amylose. Reaction R02421. No gene is listed for this step.
3) Amylose <=> Starch (R02110, EC 2.4.1.18). Catalysed by 1,4-alpha-glucan branching enzyme: ASQ49_06815, ASQ49_12305.
4) Starch => Maltodextrin. Reaction R11261. No gene is listed for this step.
5) Maltodextrin <=> 1-alpha-D-[(1->4)-alpha-D-Glucosyl](n-1)-alpha-D-glucopyranoside (R01824, EC 5.4.99.15). Catalysed by (1->4)-alpha-D-glucan 1-alpha-D-glucosylmutase: ASQ49_01830.
6) 1-alpha-D-[(1->4)-alpha-D-Glucosyl](n-1)-alpha-D-glucopyranoside => alpha,alpha-Trehalose. 1-alpha-D-[(1->4)-alpha-D-Glucosyl](n-1)-alpha-D-glucopyranoside + H2O <=> alpha,alpha-Trehalose + Maltodextrin (R11256, EC 3.2.1.141). Catalysed by maltooligosyltrehalose trehalohydrolase: ASQ49_01840.

Reaction sequence 2
1) Starch => D-Glucose 1-phosphate. Starch + Orthophosphate <=> Amylose + D-Glucose 1-phosphate (R02111, EC 2.4.1.1). Catalysed by glycogen phosphorylase: ASQ49_12320.
2) D-Glucose 1-phosphate <=> D-Glucose 6-phosphate (R08639, EC 5.4.2.2). Catalysed by phosphoglucomutase: ASQ49_12280.

Further reactions
  D-Glucose 1-phosphate => UDP-glucose. UTP + D-Glucose 1-phosphate <=> Diphosphate + UDP-glucose (R00289, EC 2.7.7.9). Catalysed by UTP--glucose-1-phosphate uridylyltransferase: ASQ49_00195.
  D-Glucose => D-Glucose 6-phosphate. ATP + D-Glucose <=> ADP + D-Glucose 6-phosphate (R00299, EC 2.7.1.2). Catalysed by glucokinase: ASQ49_14985.
  D-Glucose 6-phosphate <=> D-Fructose 6-phosphate (R00771, EC 5.3.1.9). Catalysed by glucose-6-phosphate isomerase: ASQ49_01555.
  UDP-glucose + D-Glucose 6-phosphate => alpha,alpha'-Trehalose 6-phosphate. UDP-glucose + alpha-D-Glucose 6-phosphate <=> UDP + alpha,alpha'-Trehalose 6-phosphate (R02737, EC 2.4.1.15). Catalysed by trehalose 6-phosphate synthase: ASQ49_13845.
  alpha,alpha'-Trehalose 6-phosphate => alpha,alpha-Trehalose. alpha,alpha'-Trehalose 6-phosphate + H2O <=> alpha,alpha-Trehalose + Orthophosphate (R02778, EC 3.1.3.12). Catalysed by trehalose 6-phosphate phosphatase: ASQ49_13840.
  D-Glucose 1-phosphate + ADP-glucose => alpha-Maltose 1-phosphate. ADP-glucose + D-Glucose 1-phosphate <=> ADP + alpha-Maltose 1-phosphate (R11530, EC 2.4.1.342). Catalysed by alpha-maltose-1-phosphate synthase: ASQ49_15350.
  alpha-Maltose 1-phosphate => Amylose. alpha-Maltose 1-phosphate + Amylose(n) <=> Orthophosphate + Amylose(n+2) (R09994, EC 2.4.99.16). Catalysed by starch synthase (maltosyl-transferring): ASQ49_12315.
  Cellobiose => D-Glucose. Cellobiose + H2O <=> 2 D-Glucose (R00306, EC 3.2.1.21). Catalysed by beta-glucosidase: ASQ49_06245, ASQ49_11920; beta-glucosidase: ASQ49_06685, ASQ49_12470.
  6-Phospho-beta-D-glucosyl-(1,4)-D-glucose => D-Glucose 6-phosphate + D-Glucose. 6-Phospho-beta-D-glucosyl-(1,4)-D-glucose + H2O <=> D-Glucose + D-Glucose 6-phosphate (R00839, EC 3.2.1.86). Catalysed by 6-phospho-beta-glucosidase: ASQ49_01095.
  Cellodextrin => Cellobiose + D-Glucose. Cellodextrin + (n-2) H2O <=> (n-2) D-Glucose + Cellobiose (R02887, EC 3.2.1.21). Catalysed by beta-glucosidase: ASQ49_06245, ASQ49_11920; beta-glucosidase: ASQ49_06685, ASQ49_12470.
  Starch <=> Dextrin + Maltose (R02112, EC 3.2.1.133). Catalysed by cyclomaltodextrinase / maltogenic alpha-amylase / neopullulanase: ASQ49_15605.
  Maltose => D-Glucose. Maltose + H2O <=> 2 D-Glucose (R00028, EC 3.2.1.20). Catalysed by alpha-glucosidase: ASQ49_06175, ASQ49_06240.
  Maltose => alpha-Maltose 1-phosphate. ATP + Maltose <=> ADP + alpha-Maltose 1-phosphate (R09945, EC 2.7.1.175). Catalysed by maltokinase: ASQ49_12310.
  Dextrin => D-Glucose. Dextrin + H2O <=> D-Glucose + Dextrin (R01791, EC 3.2.1.10). Catalysed by oligo-1,6-glucosidase: ASQ49_06275.
  Cyclomaltodextrin => Maltodextrin. Cyclomaltodextrin + H2O <=> Maltodextrin (R03122, EC 3.2.1.54). Catalysed by cyclomaltodextrinase / maltogenic alpha-amylase / neopullulanase: ASQ49_15605.
  Maltodextrin => Maltose. Maltodextrin + H2O <=> Maltose (R11262, EC 3.2.1.133). Catalysed by cyclomaltodextrinase / maltogenic alpha-amylase / neopullulanase: ASQ49_15605.
  Sucrose => D-Glucose + D-Fructose. Sucrose + H2O <=> D-Fructose + D-Glucose (R00801, EC 3.2.1.10, 3.2.1.20, 3.2.1.26). Catalysed by oligo-1,6-glucosidase: ASQ49_06275; alpha-glucosidase: ASQ49_06175, ASQ49_06240; beta-fructofuranosidase: ASQ49_05690.
  D-Fructose => D-Fructose 6-phosphate. ATP + D-Fructose <=> ADP + D-Fructose 6-phosphate (R00760, EC 2.7.1.4). Catalysed by fructokinase: ASQ49_05685.
  Sucrose 6-phosphate => D-Fructose + D-Glucose 6-phosphate. Sucrose 6-phosphate + H2O <=> D-Fructose + D-Glucose 6-phosphate (R03921, EC 3.2.1.26). Catalysed by beta-fructofuranosidase: ASQ49_05690.
  Sucrose => D-Fructose + Amylose. Sucrose + Amylose <=> D-Fructose + Amylose (R01823, EC 2.4.1.4). Catalysed by amylosucrase: ASQ49_14300.
  Isomaltose => D-Glucose. Isomaltose + H2O <=> alpha-D-Glucose + D-Glucose (R01718, EC 3.2.1.10). Catalysed by oligo-1,6-glucosidase: ASQ49_06275.
  beta-D-Glucoside => D-Glucose. beta-D-Glucoside + H2O <=> D-Glucose + ROH (R03527, EC 3.2.1.21). Catalysed by beta-glucosidase: ASQ49_06245, ASQ49_11920; beta-glucosidase: ASQ49_06685, ASQ49_12470.

The pathway described above: Starch and sucrose metabolism - Acidipropionibacterium acidipropionici CGMCC 1.2230
KEGG pathway aaci00500
Class: Metabolism > Carbohydrate metabolism
